Nucleotide interconversion in Streptococcus pneumoniae GA41565
Subsystem of AGORA2 Streptococcus pneumoniae GA41565, a genome-scale metabolic model of Streptococcus pneumoniae GA41565, version 2.01. It holds 54 reactions and 25 genes.

1. Adenylate Kinase (ADK1), EC 2.7.4.3
   AMP + ATP <-> 2 ADP  (cytosol)
   Genes: 760814.3.204_17.peg
   Rhea 12976; KEGG R00127; MetaNetX MNXR95450

2. adenylate kinase (Inorganic triphosphate) (ADK2), EC 2.7.4.3
   AMP + triphosphate(5-) <-> ADP + Diphosphate  (cytosol)
   Genes: CN07_RS04520
   MetaNetX MNXR480

3. Adentylate Kinase (GTP) (ADK3), EC 2.7.4.10, 2.7.4.4
   AMP + GTP <-> ADP + GDP  (cytosol)
   Genes: 760814.3.204_17.peg
   MetaNetX MNXR95452

4. Adenylate Cyclase (ADNCYC), EC 4.6.1.1
   ATP -> 3,5-cyclic AMP(1-) + Diphosphate  (cytosol)
   Genes: CN07_RS08470 or CN07_RS08470
   Rhea 15392; KEGG R00089; MetaNetX MNXR95444

5. ADPribose Diphosphatase (ADPRDP), EC 3.6.1.13
   ADPribose + H2O -> AMP + 2 H+ + alpha-D-Ribose 5-phosphate  (cytosol)
   Genes: CN07_RS07955
   MetaNetX MNXR95480

6. 3, 5-Bisphosphate Nucleotidase (BPNT), EC 3.1.3.7, 3.1.3.97
   H2O + adenosine 3,5-bismonophosphate(4-) -> AMP + phosphate  (cytosol)
   Rhea 10043; KEGG R00188; MetaNetX MNXR96321

7. ATPcytidine 5-Phosphotransferase (CYTDK1), EC 2.7.1.213, 2.7.1.48
   ATP + Cytidine -> ADP + CMP + H+  (cytosol)
   Genes: CN07_RS08910
   Rhea 24677; KEGG R00513; MetaNetX MNXR97041

8. cytidine kinase (GTP) (CYTDK2), EC 2.7.1.213, 2.7.1.48
   Cytidine + GTP -> CMP + GDP + H+  (cytosol)
   Genes: CN07_RS08910
   Rhea 28165; KEGG R00517; MetaNetX MNXR97042

9. Cytidylate Kinase (CMP) (CYTK1), EC 2.7.4.14, 2.7.4.25
   ATP + CMP <-> ADP + CDP  (cytosol)
   Genes: CN07_RS10925
   Rhea 11603; KEGG R00512; MetaNetX MNXR97047

10. adenylate kinase (CTP) (ADK5)
   AMP + CTP <-> ADP + CDP  (cytosol)
   Genes: 760814.3.204_17.peg

11. Nucleoside-Diphosphate Kinase (ATP:CDP) (NDPK3), EC 2.7.4.6
   ATP + CDP <-> ADP + CTP  (cytosol)
   Genes: CN07_RS13080
   Rhea 25240; KEGG R00570; MetaNetX MNXR101936

12. ribonucleoside-triphosphate reductase (CTP) (RNTR3), EC 1.17.4.2
   CTP + Reduced thioredoxin -> dCTP + H2O + Oxidized thioredoxin  (cytosol)
   Genes: CN07_RS04385
   KEGG R02022; MetaNetX MNXR104076

13. adenylate kinase (dCTP) (ADK8)
   AMP + dCTP <-> ADP + dCDP  (cytosol)
   Genes: 760814.3.204_17.peg

14. Cytidylate Kinase (dCMP) (CYTK2), EC 2.7.4.13, 2.7.4.14, 2.7.4.25
   ATP + dCMP <-> ADP + dCDP  (cytosol)
   Genes: CN07_RS10925
   Rhea 25097; KEGG R01665; MetaNetX MNXR97053

15. Nucleoside-Diphosphate Kinase (ATP:dCDP) (NDPK7), EC 2.7.4.6
   ATP + dCDP <-> ADP + dCTP  (cytosol)
   Genes: CN07_RS13080
   Rhea 27681; KEGG R02326; MetaNetX MNXR101939

16. Ribonucleoside-Diphosphate Reductase (CDP) (RNDR3), EC 1.17.4.1
   CDP + Reduced thioredoxin -> dCDP + H2O + Oxidized thioredoxin  (cytosol)
   Genes: CN07_RS08785 and CN07_RS08780 and CN07_RS04250
   KEGG R02024; MetaNetX MNXR104064

17. Deoxyguanylate Kinase (dGMP:ATP) (DGK1), EC 2.7.4.12, 2.7.4.13, 2.7.4.8
   ATP + dGMP <-> ADP + dGDP  (cytosol)
   Genes: CN07_RS11540
   Rhea 12700; KEGG R02090; MetaNetX MNXR97320

18. adenylate kinase (dGTP) (ADK9)
   AMP + dGTP <-> ADP + dGDP  (cytosol)
   Genes: 760814.3.204_17.peg

19. Nucleoside-Diphosphate Kinase (ATP:dGDP) (NDPK5), EC 2.7.4.6
   ATP + dGDP <-> ADP + dGTP  (cytosol)
   Genes: CN07_RS13080
   Rhea 27693; KEGG R01857; MetaNetX MNXR96118

20. Deoxyuridine Kinase (ATP:Deoxyuridine) (DURIK1), EC 2.7.1.145, 2.7.1.21
   ATP + Deoxyuridine -> ADP + dUMP + H+  (cytosol)
   Genes: CN07_RS08105
   Rhea 28209; KEGG R02099; MetaNetX MNXR97817

21. Thymidylate Synthase (TMDS), EC 2.1.1.45
   dUMP + 5,10-Methylenetetrahydrofolate -> 7,8-Dihydrofolate + dTMP  (cytosol)
   Genes: 760814.3.623_20.peg
   KEGG R02101; MetaNetX MNXR104889

22. DTMP Kinase (DTMPK), EC 2.7.4.12, 2.7.4.13, 2.7.4.9
   ATP + dTMP -> ADP + dTDP  (cytosol)
   Genes: CN07_RS07680
   Rhea 13520; KEGG R02094; MetaNetX MNXR97804

23. adenylate kinase (dTTP) (ADK10)
   AMP + dTTP <-> ADP + dTDP  (cytosol)
   Genes: 760814.3.204_17.peg

24. Nucleoside-Diphosphate Kinase (ATP:dTDP) (NDPK4), EC 2.7.4.6
   ATP + dTDP <-> ADP + dTTP  (cytosol)
   Genes: CN07_RS13080
   Rhea 27685; KEGG R02093; MetaNetX MNXR101937

25. Deoxyuridine Phosphorylase (DURIPP), EC 2.4.2.1, 2.4.2.2, 2.4.2.3, 2.4.2.4
   Deoxyuridine + phosphate <-> 2-Deoxy-D-ribose 1-phosphate + uracil  (cytosol)
   Genes: (CN07_RS07150 or CN07_RS07170) or CN07_RS07200
   Rhea 22827; KEGG R02484; MetaNetX MNXR97818

26. Nucleoside-Diphosphate Kinase (ATP:GDP) (NDPK1), EC 2.7.4.6
   ATP + GDP <-> ADP + GTP  (cytosol)
   Genes: CN07_RS13080
   Rhea 27689; KEGG R00330; MetaNetX MNXR96119

27. Nucleoside-Diphosphate Kinase (ATP:UDP) (NDPK2), EC 2.7.4.6
   ATP + UDP <-> ADP + UTP  (cytosol)
   Genes: 760814.3.2004_16.peg
   Rhea 25101; KEGG R00156; MetaNetX MNXR101935

28. CTP Synthase (NH3) (CTPS1), EC 6.3.4.2
   ATP + Ammonium + UTP -> ADP + CTP + 2 H+ + phosphate  (cytosol)
   Genes: CN07_RS05700
   Rhea 16600; KEGG R00571; MetaNetX MNXR96944

29. UTPcytidine 5-phosphotransferase (CYTDK4), EC 2.7.1.48
   Cytidine + UTP -> CMP + H+ + UDP  (cytosol)
   Genes: CN07_RS08910
   MetaNetX MNXR73672

30. ribonucleoside-triphosphate reductase (UTP) (RNTR4), EC 1.17.4.2
   Reduced thioredoxin + UTP -> dUTP + H2O + Oxidized thioredoxin  (cytosol)
   Genes: CN07_RS04385
   KEGG R02023; MetaNetX MNXR104079

31. adenylate kinase (dUTP) (ADK11)
   AMP + dUTP <-> ADP + dUDP  (cytosol)
   Genes: 760814.3.204_17.peg

32. Nucleoside-Diphosphate Kinase (ATP:dUDP) (NDPK6), EC 2.7.4.6
   ATP + dUDP <-> ADP + dUTP  (cytosol)
   Genes: CN07_RS13080
   Rhea 28585; KEGG R02331; MetaNetX MNXR101938

33. Uridine triphosphate:AMP phosphotransferase (UTPATPT), EC 2.7.4.10
   AMP + UTP <-> ADP + UDP  (cytosol)
   Genes: 760814.3.204_17.peg
   MetaNetX MNXR73615

34. guanosine-3,5-bis(diphosphate) 3-diphosphatase (PPGPPDP), EC 3.1.7.2
   H2O + Guanosine 3,5-bis(diphosphate) -> GDP + Diphosphate  (cytosol)
   Genes: CN07_RS09615
   MetaNetX MNXR69771

35. Purine-Nucleoside Phosphorylase (Adenosine) (PUNP1), EC 2.4.2.1
   Adenosine + phosphate <-> Adenine + alpha-D-Ribose 1-phosphate  (cytosol)
   Genes: CN07_RS07150 or CN07_RS07170
   Rhea 27645; KEGG R01561; MetaNetX MNXR103343

36. Purine-Nucleoside Phosphorylase (Xanthosine) (PUNP7), EC 2.4.2.-, 2.4.2.1
   phosphate + xanthosine <-> alpha-D-Ribose 1-phosphate + Xanthine  (cytosol)
   Genes: CN07_RS07150 or CN07_RS07170
   Rhea 27641; KEGG R02297; MetaNetX MNXR103349

37. Ribonucleoside-Diphosphate Reductase (ADP) (RNDR1), EC 1.17.4.1
   ADP + Reduced thioredoxin -> dADP + H2O + Oxidized thioredoxin  (cytosol)
   Genes: CN07_RS08780 and CN07_RS08785 and CN07_RS04250
   KEGG R02017; MetaNetX MNXR104060

38. adenylate kinase (dATP) (ADK7)
   AMP + dATP <-> ADP + dADP  (cytosol)
   Genes: 760814.3.204_17.peg

39. guanylate kinase (GMPdATP) (GK2), EC 2.7.4.8
   dATP + GMP <-> dADP + GDP  (cytosol)
   Genes: CN07_RS11540
   MetaNetX MNXR69139

40. Nucleoside-Diphosphate Kinase (ATP:dADP) (NDPK8), EC 2.7.4.6
   ATP + dADP <-> ADP + dATP  (cytosol)
   Genes: CN07_RS13080
   Rhea 27677; KEGG R01137; MetaNetX MNXR101940

41. ATP:AMP Phosphotransferase Ec:2.7.4.11 (r0345)
   ATP + dAMP(2-) <-> ADP + dADP  (cytosol)
   Genes: CN07_RS04520
   MetaNetX MNXR68634

42. Ribonucleoside-Diphosphate Reductase (GDP) (RNDR2), EC 1.17.4.1
   GDP + Reduced thioredoxin -> dGDP + H2O + Oxidized thioredoxin  (cytosol)
   Genes: CN07_RS04250 and CN07_RS08785 and CN07_RS08780
   KEGG R02019; MetaNetX MNXR104062

43. Ribonucleoside-Diphosphate Reductase (UDP) (RNDR4), EC 1.17.4.1
   Reduced thioredoxin + UDP -> dUDP + H2O + Oxidized thioredoxin  (cytosol)
   Genes: CN07_RS08780 and CN07_RS08785 and CN07_RS04250
   KEGG R02018; MetaNetX MNXR104066

44. ribonucleoside-triphosphate reductase (ATP) (RNTR1), EC 1.17.4.2
   ATP + Reduced thioredoxin -> dATP + H2O + Oxidized thioredoxin  (cytosol)
   Genes: CN07_RS04385
   KEGG R02014; MetaNetX MNXR104070

45. ribonucleoside-triphosphate reductase (GTP) (RNTR2), EC 1.17.4.2
   GTP + Reduced thioredoxin -> dGTP + H2O + Oxidized thioredoxin  (cytosol)
   Genes: CN07_RS04385
   KEGG R02020; MetaNetX MNXR104073

46. Thymidine Kinase (ATP:Thymidine) (TMDK1), EC 2.7.1.145, 2.7.1.21
   ATP + Thymidine -> ADP + dTMP + H+  (cytosol)
   Genes: CN07_RS08105
   KEGG R01567; MetaNetX MNXR104885

47. uridylate kinase (UMP) (URIDK1), EC 2.7.4.22
   ATP + UMP -> ADP + UDP  (cytosol)

48. Adenylosuccinate Synthase (ADSS), EC 6.3.4.4
   L-aspartate + GTP + IMP -> N6-(1,2-Dicarboxyethyl)-AMP + GDP + 2 H+ + phosphate  (cytosol)
   Genes: 760814.3.8.peg
   Rhea 15756; KEGG R01135; MetaNetX MNXR95495

49. ITPcytidine 5-phosphotransferase (CYTDK3), EC 2.7.4.14
   Cytidine + ITP(3-) -> CMP + H+ + IDP(3-)  (cytosol)
   Genes: CN07_RS10925
   MetaNetX MNXR73711

50. Nucleoside-Diphosphate Kinase (ATP:IDP) (NDPK9), EC 2.7.4.6
   ATP + IDP(3-) <-> ADP + ITP(3-)  (cytosol)
   Genes: CN07_RS13080
   Rhea 30350; KEGG R00722; MetaNetX MNXR101941

51. Guanylate Kinase (GMP:ATP) (GK1), EC 2.7.4.8
   ATP + GMP <-> ADP + GDP  (cytosol)
   Genes: CN07_RS11540
   Rhea 20783; KEGG R00332; MetaNetX MNXR100144

52. GMP Reductase (GMPR), EC 1.7.1.7
   GMP + 2 H+ + NADPH -> IMP + NADP+ + Ammonium  (cytosol)
   Genes: 760814.3.1183.peg
   Rhea 17188; KEGG R01134; MetaNetX MNXR100382

53. IMP Dehydrogenase (IMPD), EC 1.1.1.205
   H2O + IMP + NAD+ -> H+ + NADH + Xanthosine 5-phosphate  (cytosol)
   Genes: 760814.3.1418_21.peg
   Rhea 11711; KEGG R01130; MetaNetX MNXR100830

54. GMP Synthase (GMPS2), EC 6.3.5.2
   ATP + L-glutamine + H2O + Xanthosine 5-phosphate -> AMP + L-glutamate + GMP + 2 H+ + Diphosphate  (cytosol)
   Genes: 760814.3.2292_17.peg
   Rhea 11683; KEGG R01231; MetaNetX MNXR100384

Genes: 760814.3.204_17.peg, CN07_RS04520, CN07_RS08470, CN07_RS07955, 760814.3.8.peg, CN07_RS05700, CN07_RS08910, CN07_RS10925, CN07_RS11540, CN07_RS07680, CN07_RS08105, CN07_RS07150, CN07_RS07170, CN07_RS07200, 760814.3.1183.peg, 760814.3.2292_17.peg, 760814.3.1418_21.peg, CN07_RS13080, 760814.3.2004_16.peg, CN07_RS09615, CN07_RS08780, CN07_RS08785, CN07_RS04250, CN07_RS04385, 760814.3.623_20.peg